AGORA2 Escherichia coli TA143: Citric acid cycle
Organism: Escherichia coli TA143
25 reactions and 33 genes.

1. aconitase (half-reaction A, Citrate hydro-lyase), EC 4.2.1.3
   Citrate <=> cis-Aconitate + H2O  (cytosol)
   Genes: ECMG_RS21140 or (ECMG_RS15615 and ECMG_RS15615)

2. aconitase (half-reaction B, Isocitrate hydro-lyase), EC 4.2.1.3
   cis-Aconitate + H2O <=> Isocitrate  (cytosol)
   Genes: ECMG_RS21140 or (ECMG_RS15615 and ECMG_RS15615)

3. isocitrate dehydrogenase NAD irreversible
   Isocitrate + NAD+ => 2-Oxoglutarate + CO2 + NADH  (cytosol)

4. 2-oxoglutarate dehydrogenase, EC 1.2.4.2
   2-Oxoglutarate + H+ + Thiamine diphosphate => 3-Carboxy-1-hydroxypropyl-ThPP + CO2  (cytosol)
   Genes: 656437.3.181_13.peg or 656437.3.798_11.peg or 656437.3.800_12.peg

5. 3-Carboxy-1-hydroxypropyl-ThPP:lipoamide, EC 1.2.4.2
   3-Carboxy-1-hydroxypropyl-ThPP + lipoamide <=> S-Succinyldihydrolipoamide + Thiamine diphosphate  (cytosol)
   Genes: 656437.3.181_13.peg or 656437.3.798_11.peg or 656437.3.800_12.peg

6. Isocitrate Dehydrogenase (NADP), EC 1.1.1.42
   Isocitrate + NADP+ => 2-Oxoglutarate + CO2 + NADPH  (cytosol)
   Genes: 656437.3.1284_7.peg

7. Isocitrate lyase, EC 4.1.3.1
   Isocitrate => glyoxylate + Succinate  (cytosol)
   Genes: 656437.3.4509_41.peg

8. succinate dehydrogenase
   FAD + Succinate => FADH2 + Fumarate  (cytosol)

9. fumarate reductase, EC 1.3.99.1
   Fumarate + Menaquinol 8 => Menaquinone 8 + Succinate  (cytosol)
   Genes: 656437.3.4667_26.peg or 656437.3.4668_24.peg

10. Malate dehydrogenase (menaquinone 8 as acceptor), EC 1.1.5.4
   L-malate + Menaquinone 8 => Menaquinol 8 + Oxaloacetate  (cytosol)
   Genes: 656437.3.2484_40.peg

11. Malate Dehydrogenase, EC 1.1.1.299, 1.1.1.37
   L-malate + NAD+ <=> H+ + NADH + Oxaloacetate  (cytosol)
   Genes: 656437.3.3659_38.peg or 656437.3.882_38.peg

12. Oxaloacetate synthase, reversible, EC 2.3.3.1, 2.3.3.3, 4.1.3.7
   Citrate + CoA + H+ <=> Acetyl-CoA + H2O + Oxaloacetate  (cytosol)
   Genes: 656437.3.791.peg

13. phosphoenolpyruvate carboxykinase, EC 4.1.1.49
   ATP + Oxaloacetate => ADP + CO2 + Phosphoenolpyruvate  (cytosol)

14. succinate dehydrogenase (irreversible) (menaquinone8)
   Menaquinone 8 + Succinate => Fumarate + Menaquinol 8  (cytosol)
   Genes: 656437.3.793_29.peg or 656437.3.794_33.peg

15. fumarate reductase, EC 1.3.99.1
   2-Demethylmenaquinol 8 + Fumarate => 2-Demethylmenaquinone 8 + Succinate  (cytosol)
   Genes: 656437.3.4667_26.peg or 656437.3.4668_24.peg

16. succinate dehydrogenase (irreversible), EC 1.3.5.2
   Ubiquinone-8 + Succinate => Fumarate + Ubiquinol-8  (cytosol)
   Genes: 656437.3.793_29.peg or 656437.3.794_33.peg

17. fumarate reductase, EC 1.3.99.1
   Fumarate + Ubiquinol-8 => Ubiquinone-8 + Succinate  (cytosol)

18. succinyl-CoA synthetase (ADP-forming), EC 6.2.1.5
   ATP + CoA + Succinate <=> ADP + phosphate + Succinyl-CoA  (cytosol)
   Genes: 656437.3.801_21.peg or 656437.3.802_20.peg

19. succinyl-CoA:enzyme N6-(dihydrolipoyl)lysine S-succinyltransferase, irreversible
   dihydrolipoamide + Succinyl-CoA => S-Succinyldihydrolipoamide + CoA  (cytosol)
   Genes: 656437.3.181_13.peg or 656437.3.798_11.peg or 656437.3.800_12.peg

20. Fumarase, EC 4.2.1.2
   Fumarate + H2O <=> L-malate  (cytosol)
   Genes: 656437.3.1822_36.peg or 656437.3.1823_34.peg or 656437.3.4632_35.peg or 656437.3.4651_36.peg or 656437.3.806_37.peg

21. (S)-Malate:FAD oxidoreductase, irreversible
   FAD + L-malate => FADH2 + Oxaloacetate  (cytosol)
   Genes: ECMG_RS11145

22. Malate dehydrogenase (ubiquinone 8 as acceptor), EC 1.1.5.4
   L-malate + Ubiquinone-8 => Oxaloacetate + Ubiquinol-8  (cytosol)
   Genes: 656437.3.2484_40.peg

23. malic enzyme (NAD), EC 1.1.1.38
   L-malate + NAD+ => CO2 + NADH + Pyruvate  (cytosol)
   Genes: ECMG_RS14565

24. Citrate Lyase, EC 4.1.3.6
   Citrate => Acetate + Oxaloacetate  (cytosol)
   Genes: ECMG_RS18905 or ECMG_RS18910 or ECMG_RS18900

25. succinate dehyrdogenase, EC 1.3.99.1
   FADH2 + Ubiquinone-8 <=> FAD + Ubiquinol-8  (cytosol)
   Genes: ((ECMG_RS01290 or ECMG_RS18440) and (ECMG_RS01295 or ECMG_RS18435)) or ECMG_RS18450 or ECMG_RS18445

Genes: 656437.3.181_13.peg, 656437.3.798_11.peg, 656437.3.800_12.peg, ECMG_RS21140, ECMG_RS15615, ECMG_RS18905, ECMG_RS18910, ECMG_RS18900, 656437.3.4667_26.peg, 656437.3.4668_24.peg, 656437.3.1822_36.peg, 656437.3.1823_34.peg, 656437.3.4632_35.peg, 656437.3.4651_36.peg, 656437.3.806_37.peg, 656437.3.1284_7.peg, 656437.3.4509_41.peg, ECMG_RS11145, 656437.3.3659_38.peg, 656437.3.882_38.peg, 656437.3.2484_40.peg, ECMG_RS14565, 656437.3.791.peg, ECMG_RS01290, ECMG_RS18440, ECMG_RS01295, ECMG_RS18435, ECMG_RS18450, ECMG_RS18445, 656437.3.793_29.peg, 656437.3.794_33.peg, 656437.3.801_21.peg, 656437.3.802_20.peg